Sinorhizobium_meliloti_BL225C_SEED_model (diCenzo-GC/S_meliloti_pSymA_swapping): L-idonate degradation
Organism: Sinorhizobium meliloti BL225C
3 reactions and 3 genes.
The model file names no subsystems; reactions are grouped by the subsystem or pathway that their identifiers have in BiGG, VMH, KEGG or MetaCyc, so a group may be only a fragment of its pathway.

reaction | equation | compartment | EC | gene rule | PMID
L-Idonate:NADP oxidoreductase | L-Idonate + NADP <-> H+ + 5-Dehydrogluconate + NADPH | cytosol_0 | 1.1.1.128 | Annotated_BL225C.CDS.11946 or Annotated_BL225C.CDS.12946 | -
L-Idonate:NAD oxidoreductase | L-Idonate + NAD <-> H+ + NADH + 5-Dehydrogluconate | cytosol_0 | 1.1.1.264 | Annotated_BL225C.CDS.11946 or Annotated_BL225C.CDS.12946 | -
D-Gluconate:NADP+ 5-oxidoreductase | NADP + GLCN <-> H+ + 5-Dehydrogluconate + NADPH | cytosol_0 | 1.1.1.69 | Annotated_BL225C.CDS.11945 | -